Cardiolipin Biosynthesis CL(a-13:0/14:0/i-15:0/22:0) (SMP0309555)

Organism: Mus musculus
Category: Metabolite Pathway / Metabolic

Description
Cardiolipin (CL) is an important component of the inner mitochondrial membrane where it constitutes about 20% of the total lipid composition. It is essential for the optimal function of numerous enzymes that are involved in mitochondrial energy metabolism (Wikipedia). Cardiolipin biosynthesis occurs mainly in the mitochondria, but there also exists an alternative synthesis route for CDP-diacylglycerol that takes place in the endoplasmic reticulum. This second route may supplement this pathway. All membrane-localized enzymes are coloured dark green in the image. First, dihydroxyacetone phosphate (or glycerone phosphate) from glycolysis is used by the cytosolic enzyme glycerol-3-phosphate dehydrogenase [NAD(+)] to synthesize sn-glycerol 3-phosphate. Second, the mitochondrial outer membrane enzyme glycerol-3-phosphate acyltransferase esterifies an acyl-group to the sn-1 position of sn-glycerol 3-phosphate to form 1-acyl-sn-glycerol 3-phosphate (lysophosphatidic acid or LPA). Third, the enzyme 1-acyl-sn-glycerol-3-phosphate acyltransferase converts LPA into phosphatidic acid (PA or 1,2-diacyl-sn-glycerol 3-phosphate) by esterifying an acyl-group to the sn-2 position of the glycerol backbone. PA is then transferred to the inner mitochondrial membrane to continue cardiolipin synthesis. Fourth, magnesium-dependent phosphatidate cytidylyltransferase catalyzes the conversion of PA into CDP-diacylglycerol. Fifth, CDP-diacylglycerol--glycerol-3-phosphate 3-phosphatidyltransferase synthesizes phosphatidylglycerophosphate (PGP). Sixth, phosphatidylglycerophosphatase and protein-tyrosine phosphatase dephosphorylates PGP to form phosphatidylglycerol (PG). Last, cardiolipin synthase catalyzes the synthesis of cardiolipin by transferring a phosphatidyl group from a second CDP-diacylglycerol to PG. It requires a divalent metal cation cofactor.

References
PMID 3027100, PMID 3755721, PMID 3015943, PMID 1721057, PMID 16682971, PMID 16141072